Glycine and Serine Metabolism in an organism or community that the file does not name
Subsystem of NT5005 (franciscozorrilla/melanie_screen_GEMs), a genome-scale metabolic model of an organism or community that the file does not name. It holds 8 reactions and 10 genes.
The model file names no subsystems; reactions are grouped by the subsystem or pathway that their identifiers have in BiGG, VMH, KEGG or MetaCyc, so a group may be only a fragment of its pathway.

1. Alanine glyoxylate aminotransferase  irreversible (AGTi), EC 2.6.1.44
   L-Alanine + Glyoxylate <=> Glycine + Pyruvate  (cytosol)

2. Glycerate kinase (GLYCK2), EC 2.7.1.31
   ATP + (R)-Glycerate => D-Glycerate 2-phosphate + ADP + H+  (cytosol)
   Genes: NZ_CP022413_2_2561

3. Phosphoglycerate dehydrogenase (PGCD), EC 1.1.1.95
   3-Phospho-D-glycerate + NAD+ => 3-Phosphohydroxypyruvate + H+ + NADH  (cytosol)
   Genes: NZ_CP022413_2_1615 or NZ_CP022413_2_1739

4. Phosphoserine transaminase (PSERT), EC 2.6.1.52
   3-Phosphohydroxypyruvate + L-Glutamate => 2-Oxoglutarate + O-Phospho-L-serine  (cytosol)
   Genes: NZ_CP022413_2_1740

5. Phosphoserine phosphatase (L-serine) (PSP_L), EC 3.1.3.3
   H2O + O-Phospho-L-serine => Phosphate + L-Serine  (cytosol)
   Genes: NZ_CP022413_2_1600

6. L-serine dehydrogenase (LSERDHr), EC 1.1.1.276
   NADP+ + L-Serine <=> 2-Aminomalonate semialdehyde + H+ + NADPH  (cytosol)
   Genes: NZ_CP022413_2_1294

7. L-serine deaminase (SERD_L), EC 4.3.1.19
   L-Serine => Ammonium + Pyruvate  (cytosol)
   Genes: NZ_CP022413_2_1583 or NZ_CP022413_2_1744 or (NZ_CP022413_2_1744 and NZ_CP022413_2_1745)

8. L-threonine dehydrogenase (THRD), EC 1.1.1.103
   NAD+ + L-Threonine => L-2-Amino-3-oxobutanoate + H+ + NADH  (cytosol)
   Genes: NZ_CP022413_2_2109